Membrane Lipid Metabolism in an organism or community that the file does not name
Subsystem of E3R11 (sirno/niche_expansion_data), a genome-scale metabolic model of an organism or community that the file does not name. It holds 61 reactions and 32 genes.
The model file names no subsystems; reactions are grouped by the subsystem or pathway that their identifiers have in BiGG, VMH, KEGG or MetaCyc, so a group may be only a fragment of its pathway.

reaction | equation | compartment | EC | gene rule | PMID
Acyl-CoA dehydrogenase (butanoyl-CoA) | Butanoyl-CoA + FAD ⇌ Crotonoyl-CoA + FADH2 | cytosol | 1.3.99.3 | SEED_fig_6666666_304704_peg_2324 or SEED_fig_6666666_304704_peg_3048 or SEED_fig_6666666_304704_peg_3157 | -
3-hydroxyacyl-CoA dehydratase (3-hydroxybutanoyl-CoA) | (S)-3-Hydroxybutanoyl-CoA ⇌ Crotonoyl-CoA + H2O | cytosol | 4.2.1.55 | SEED_fig_6666666_304704_peg_1129 or SEED_fig_6666666_304704_peg_2323 or SEED_fig_6666666_304704_peg_2678 | -
Acyl-CoA dehydrogenase (hexanoyl-CoA) | FAD + Hexanoyl-CoA (n-C6:0CoA) ⇌ FADH2 + Trans-Hex-2-enoyl-CoA | cytosol | 1.3.99.3 | SEED_fig_6666666_304704_peg_2324 or SEED_fig_6666666_304704_peg_3048 or SEED_fig_6666666_304704_peg_3157 | -
3-hydroxyacyl-CoA dehydratase (3-hydroxyhexanoyl-CoA) | (S)-3-Hydroxyhexanoyl-CoA ⇌ H2O + Trans-Hex-2-enoyl-CoA | cytosol | 4.2.1.74 | SEED_fig_6666666_304704_peg_1129 or SEED_fig_6666666_304704_peg_2323 or SEED_fig_6666666_304704_peg_2678 | -
Acyl-CoA dehydrogenase (octanoyl-CoA) | FAD + Octanoyl-CoA (n-C8:0CoA) ⇌ FADH2 + Trans-Oct-2-enoyl-CoA | cytosol | 1.3.99.3 | SEED_fig_6666666_304704_peg_3048 or SEED_fig_6666666_304704_peg_3157 | -
3-hydroxyacyl-CoA dehydratase (3-hydroxyoctanoyl-CoA) | (S)-3-Hydroxyoctanoyl-CoA ⇌ H2O + Trans-Oct-2-enoyl-CoA | cytosol | 4.2.1.74 | SEED_fig_6666666_304704_peg_1129 or SEED_fig_6666666_304704_peg_2323 or SEED_fig_6666666_304704_peg_2678 | -
Acyl-CoA dehydrogenase (dodecanoyl-CoA) | Dodecanoyl-CoA (n-C12:0CoA) + FAD → Trans-Dodec-2-enoyl-CoA + FADH2 | cytosol | 1.3.99.3 | SEED_fig_6666666_304704_peg_3048 or SEED_fig_6666666_304704_peg_3157 | -
3-hydroxyacyl-CoA dehydratase (3-hydroxydodecanoyl-CoA) | (S)-3-Hydroxydodecanoyl-CoA ⇌ Trans-Dodec-2-enoyl-CoA + H2O | cytosol | 4.2.1.74 | SEED_fig_6666666_304704_peg_1129 or SEED_fig_6666666_304704_peg_2323 or SEED_fig_6666666_304704_peg_2678 | -
Acyl-CoA dehydrogenase (tetradecanoyl-CoA) | FAD + Tetradecanoyl-CoA (n-C14:0CoA) ⇌ FADH2 + Trans-Tetradec-2-enoyl-CoA | cytosol | 1.3.99.3 | SEED_fig_6666666_304704_peg_3048 or SEED_fig_6666666_304704_peg_3157 | -
3-cis-2-trans-enoyl-CoA isomerase | Tetradecenoyl-CoA (n-C14:1CoA) ⇌ Trans-Tetradec-2-enoyl-CoA | cytosol | 5.3.3.8 | SEED_fig_6666666_304704_peg_1129 or SEED_fig_6666666_304704_peg_2323 or SEED_fig_6666666_304704_peg_536 | -
3-hydroxyacyl-CoA dehydratase (3-hydroxytetradecanoyl-CoA) | (S)-3-Hydroxytetradecanoyl-CoA ⇌ H2O + Trans-Tetradec-2-enoyl-CoA | cytosol | 4.2.1.74 | SEED_fig_6666666_304704_peg_1129 or SEED_fig_6666666_304704_peg_2323 or SEED_fig_6666666_304704_peg_2678 | -
Acyl-CoA dehydrogenase (octadecanoyl-CoA) | FAD + Stearoyl-CoA (n-C18:0CoA) ⇌ FADH2 + Trans-Octadec-2-enoyl-CoA | cytosol | - | SEED_fig_6666666_304704_peg_3157 | -
3-cis-2-trans-enoyl-CoA isomerase | Octadecenoyl-CoA (n-C18:1CoA) ⇌ Trans-Octadec-2-enoyl-CoA | cytosol | 5.3.3.8 | SEED_fig_6666666_304704_peg_1129 or SEED_fig_6666666_304704_peg_2323 or SEED_fig_6666666_304704_peg_536 | -
3-hydroxyacyl-CoA dehydratase (3-hydroxyoctadecanoyl-CoA) | (S)-3-Hydroxyoctadecanoyl-CoA ⇌ H2O + Trans-Octadec-2-enoyl-CoA | cytosol | 4.2.1.134 | SEED_fig_6666666_304704_peg_1129 or SEED_fig_6666666_304704_peg_2323 or SEED_fig_6666666_304704_peg_2678 | -
3-cis-2-trans-enoyl-CoA isomerase | Hexadecenoyl-CoA (n-C16:1CoA) ⇌ Trans-Hexadec-2-enoyl-CoA | cytosol | 5.3.3.8 | SEED_fig_6666666_304704_peg_1129 or SEED_fig_6666666_304704_peg_2323 or SEED_fig_6666666_304704_peg_536 | -
Acyl-CoA dehydrogenase (hexadecanoyl-CoA) | FAD + Palmitoyl-CoA (n-C16:0CoA) ⇌ FADH2 + Trans-Hexadec-2-enoyl-CoA | cytosol | 1.3.99.3 | SEED_fig_6666666_304704_peg_3048 or SEED_fig_6666666_304704_peg_3157 | -
3-hydroxyacyl-CoA dehydratase (3-hydroxyhexadecanoyl-CoA) | (S)-3-Hydroxyhexadecanoyl-CoA ⇌ H2O + Trans-Hexadec-2-enoyl-CoA | cytosol | 4.2.1.74 | SEED_fig_6666666_304704_peg_1129 or SEED_fig_6666666_304704_peg_2323 or SEED_fig_6666666_304704_peg_2678 | -
Acetyl-CoA C-acetyltransferase | 2 Acetyl-CoA ⇌ Acetoacetyl-CoA + CoA | cytosol | 2.3.1.9 | SEED_fig_6666666_304704_peg_1128 or SEED_fig_6666666_304704_peg_2425 or SEED_fig_6666666_304704_peg_2677 | -
3-hydroxyacyl-CoA dehydrogenase (acetoacetyl-CoA) | Acetoacetyl-CoA + H+ + NADH ⇌ (S)-3-Hydroxybutanoyl-CoA + NAD+ | cytosol | 1.1.1.35 | SEED_fig_6666666_304704_peg_1129 or SEED_fig_6666666_304704_peg_2678 | -
3-hydroxyacyl-CoA dehydrogenase (acetoacetyl-CoA) | (S)-3-Hydroxybutanoyl-CoA + NAD+ → Acetoacetyl-CoA + H+ + NADH | cytosol | 1.1.1.35 | SEED_fig_6666666_304704_peg_1129 or SEED_fig_6666666_304704_peg_2678 or SEED_fig_6666666_304704_peg_536 | -
3-ketoacyl-CoA thiolase | Acetoacetyl-CoA + CoA → 2 Acetyl-CoA | cytosol | 2.3.1.9 | SEED_fig_6666666_304704_peg_1128 or SEED_fig_6666666_304704_peg_2326 or SEED_fig_6666666_304704_peg_2677 | -
Acetyl-CoA C-acyltransferase (butanoyl-CoA) (r) | Acetyl-CoA + Butanoyl-CoA ⇌ 3-Oxohexanoyl-CoA + CoA | cytosol | 2.3.1.9 | SEED_fig_6666666_304704_peg_1128 or SEED_fig_6666666_304704_peg_2425 or SEED_fig_6666666_304704_peg_2677 | -
3-hydroxyacyl-CoA dehydrogenase (3-oxohexanoyl-CoA) | 3-Oxohexanoyl-CoA + H+ + NADH ⇌ (S)-3-Hydroxyhexanoyl-CoA + NAD+ | cytosol | 1.1.1.35 | SEED_fig_6666666_304704_peg_1129 or SEED_fig_6666666_304704_peg_2678 | -
3-hydroxyacyl-CoA dehydrogenase (3-oxohexanoyl-CoA) | (S)-3-Hydroxyhexanoyl-CoA + NAD+ → 3-Oxohexanoyl-CoA + H+ + NADH | cytosol | 1.1.1.35 | SEED_fig_6666666_304704_peg_1129 or SEED_fig_6666666_304704_peg_2678 or SEED_fig_6666666_304704_peg_536 | -
Acetyl-CoA C-acyltransferase (hexanoyl-CoA) (r) | Acetyl-CoA + Hexanoyl-CoA (n-C6:0CoA) ⇌ 3-Oxooctanoyl-CoA + CoA | cytosol | 2.3.1.9 | SEED_fig_6666666_304704_peg_1128 or SEED_fig_6666666_304704_peg_2425 or SEED_fig_6666666_304704_peg_2677 | -
3-hydroxyacyl-CoA dehydrogenase (3-oxooctanoyl-CoA) | 3-Oxooctanoyl-CoA + H+ + NADH ⇌ (S)-3-Hydroxyoctanoyl-CoA + NAD+ | cytosol | 1.1.1.35 | SEED_fig_6666666_304704_peg_1129 or SEED_fig_6666666_304704_peg_2678 | -
3-hydroxyacyl-CoA dehydrogenase (3-oxooctanoyl-CoA) | (S)-3-Hydroxyoctanoyl-CoA + NAD+ → 3-Oxooctanoyl-CoA + H+ + NADH | cytosol | 1.1.1.35 | SEED_fig_6666666_304704_peg_1129 or SEED_fig_6666666_304704_peg_2678 or SEED_fig_6666666_304704_peg_536 | -
Acetyl-CoA C-acyltransferase (octanoyl-CoA) (r) | Acetyl-CoA + Octanoyl-CoA (n-C8:0CoA) ⇌ 3-Oxodecanoyl-CoA + CoA | cytosol | 2.3.1.9 | SEED_fig_6666666_304704_peg_1128 or SEED_fig_6666666_304704_peg_2425 or SEED_fig_6666666_304704_peg_2677 | -
3-hydroxyacyl-CoA dehydrogenase (3-oxodecanoyl-CoA) | 3-Oxodecanoyl-CoA + H+ + NADH ⇌ (S)-3-Hydroxydecanoyl-CoA + NAD+ | cytosol | 1.1.1.35 | SEED_fig_6666666_304704_peg_1129 or SEED_fig_6666666_304704_peg_2678 | -
3-hydroxyacyl-CoA dehydratase (3-hydroxydecanoyl-CoA) | (S)-3-Hydroxydecanoyl-CoA ⇌ Trans-Dec-2-enoyl-CoA + H2O | cytosol | 4.2.1.74 | SEED_fig_6666666_304704_peg_1129 or SEED_fig_6666666_304704_peg_2323 or SEED_fig_6666666_304704_peg_2678 | -
Acyl-CoA dehydrogenase (decanoyl-CoA) | Decanoyl-CoA (n-C10:0CoA) + FAD ⇌ Trans-Dec-2-enoyl-CoA + FADH2 | cytosol | 1.3.99.3 | SEED_fig_6666666_304704_peg_3048 or SEED_fig_6666666_304704_peg_3157 | -
3-hydroxyacyl-CoA dehydrogenase (3-oxodecanoyl-CoA) | (S)-3-Hydroxydecanoyl-CoA + NAD+ → 3-Oxodecanoyl-CoA + H+ + NADH | cytosol | 1.1.1.35 | SEED_fig_6666666_304704_peg_1129 or SEED_fig_6666666_304704_peg_2678 or SEED_fig_6666666_304704_peg_536 | -
Acetyl-CoA C-acyltransferase (dodecanoyl-CoA) (r) | Acetyl-CoA + Dodecanoyl-CoA (n-C12:0CoA) ⇌ 3-Oxotetradecanoyl-CoA + CoA | cytosol | 2.3.1.9 | SEED_fig_6666666_304704_peg_1128 or SEED_fig_6666666_304704_peg_2425 or SEED_fig_6666666_304704_peg_2677 | -
3-hydroxyacyl-CoA dehydrogenase (3-oxotetradecanoyl-CoA) | 3-Oxotetradecanoyl-CoA + H+ + NADH ⇌ (S)-3-Hydroxytetradecanoyl-CoA + NAD+ | cytosol | 1.1.1.35 | SEED_fig_6666666_304704_peg_1129 or SEED_fig_6666666_304704_peg_2678 | -
3-hydroxyacyl-CoA dehydrogenase (3-oxotetradecanoyl-CoA) | (S)-3-Hydroxytetradecanoyl-CoA + NAD+ → 3-Oxotetradecanoyl-CoA + H+ + NADH | cytosol | 1.1.1.35 | SEED_fig_6666666_304704_peg_1129 or SEED_fig_6666666_304704_peg_2678 or SEED_fig_6666666_304704_peg_536 | -
Acetyl-CoA C-acyltransferase (tetradecanoyl-CoA) (r) | Acetyl-CoA + Tetradecanoyl-CoA (n-C14:0CoA) ⇌ 3-Oxohexadecanoyl-CoA + CoA | cytosol | 2.3.1.9 | SEED_fig_6666666_304704_peg_1128 or SEED_fig_6666666_304704_peg_2425 or SEED_fig_6666666_304704_peg_2677 | -
3-hydroxyacyl-CoA dehydrogenase (3-oxohexadecanoyl-CoA) | 3-Oxohexadecanoyl-CoA + H+ + NADH ⇌ (S)-3-Hydroxyhexadecanoyl-CoA + NAD+ | cytosol | 1.1.1.35 | SEED_fig_6666666_304704_peg_1129 or SEED_fig_6666666_304704_peg_2678 | -
3-hydroxyacyl-CoA dehydrogenase (3-oxohexadecanoyl-CoA) | (S)-3-Hydroxyhexadecanoyl-CoA + NAD+ → 3-Oxohexadecanoyl-CoA + H+ + NADH | cytosol | 1.1.1.35 | SEED_fig_6666666_304704_peg_1129 or SEED_fig_6666666_304704_peg_2678 or SEED_fig_6666666_304704_peg_536 | -
Acetyl-CoA acyltransferase (hexadecanoyl-CoA), (r) | 3-Oxooctadecanoyl-CoA + CoA ⇌ Acetyl-CoA + Palmitoyl-CoA (n-C16:0CoA) | cytosol | - | SEED_fig_6666666_304704_peg_1128 or SEED_fig_6666666_304704_peg_2425 or SEED_fig_6666666_304704_peg_2677 | -
Acetyl-CoA carboxylase | Acetyl-CoA + ATP + Bicarbonate → ADP + H+ + Malonyl-CoA + Phosphate | cytosol | 6.4.1.2 | SEED_fig_6666666_304704_peg_1983 or (SEED_fig_6666666_304704_peg_1236 and SEED_fig_6666666_304704_peg_1237 and SEED_fig_6666666_304704_peg_2633 and SEED_fig_6666666_304704_peg_3145) | -
Malonyl-CoA-ACP transacylase | Acyl carrier protein + Malonyl-CoA ⇌ CoA + Malonyl-[acyl-carrier protein] | cytosol | 2.3.1.86 | SEED_fig_6666666_304704_peg_2756 or (SEED_fig_6666666_304704_peg_2756 and SEED_fig_6666666_304704_peg_2758) | -
Fatty acid biosynthesis (n-C12:0) | Acetoacetyl-ACP + 14 H+ + 4 Malonyl-[acyl-carrier protein] + 10 NADPH → 4 Acyl carrier protein + 4 CO2 + Dodecanoyl-ACP (n-C12:0ACP) + 5 H2O + 10 NADP+ | cytosol | - | (SEED_fig_6666666_304704_peg_1671 and SEED_fig_6666666_304704_peg_2757 and SEED_fig_6666666_304704_peg_2759) or (SEED_fig_6666666_304704_peg_1671 and SEED_fig_6666666_304704_peg_2757 and SEED_fig_6666666_304704_peg_822) or (SEED_fig_6666666_304704_peg_2757 and SEED_fig_6666666_304704_peg_2759 and SEED_fig_6666666_304704_peg_3140) or (SEED_fig_6666666_304704_peg_2757 and SEED_fig_6666666_304704_peg_3140 and SEED_fig_6666666_304704_peg_822) | -
Acetyl-CoA ACP transacylase | Acyl carrier protein + Acetyl-CoA ⇌ Acetyl-ACP + CoA | cytosol | 2.3.1.86 | SEED_fig_6666666_304704_peg_2303 or SEED_fig_6666666_304704_peg_2755 or SEED_fig_6666666_304704_peg_822 or (SEED_fig_6666666_304704_peg_2755 and SEED_fig_6666666_304704_peg_2758) | -
Beta-ketoacyl-ACP synthase | Acetyl-ACP + H+ + Malonyl-[acyl-carrier protein] → Acyl carrier protein + Acetoacetyl-ACP + CO2 | cytosol | 2.3.1.86 | SEED_fig_6666666_304704_peg_2303 or SEED_fig_6666666_304704_peg_2759 or SEED_fig_6666666_304704_peg_822 | -
Fatty acid biosynthesis (n-C14:0) | Acetoacetyl-ACP + 17 H+ + 5 Malonyl-[acyl-carrier protein] + 12 NADPH → 5 Acyl carrier protein + 5 CO2 + 6 H2O + Myristoyl-ACP (n-C14:0ACP) + 12 NADP+ | cytosol | - | SEED_fig_6666666_304704_peg_858 or (SEED_fig_6666666_304704_peg_1671 and SEED_fig_6666666_304704_peg_2757 and SEED_fig_6666666_304704_peg_2759) or (SEED_fig_6666666_304704_peg_1671 and SEED_fig_6666666_304704_peg_2757 and SEED_fig_6666666_304704_peg_822) or (SEED_fig_6666666_304704_peg_2757 and SEED_fig_6666666_304704_peg_2759 and SEED_fig_6666666_304704_peg_3140) or (SEED_fig_6666666_304704_peg_2757 and SEED_fig_6666666_304704_peg_3140 and SEED_fig_6666666_304704_peg_822) | -
Phosphatidic acid synthase (Ecoli) | Glycerol 3-phosphate + 0.14 Cis-hexadec-9-enoyl-[acyl-carrier protein] (n-C16:1) + 0.04 Myristoyl-ACP (n-C14:0ACP) + Cis-octadec-11-enoyl-[acyl-carrier protein] (n-C18:1) + 0.72 Palmitoyl-ACP (n-C16:0ACP) + 0.1 Cis-tetradec-7-enoyl-[acyl-carrier protein] (n-C14:1) → 2 Acyl carrier protein + 0.02 Phosphatidate (E.coli) | cytosol | - | SEED_fig_6666666_304704_peg_1361 and SEED_fig_6666666_304704_peg_2860 | -
CDP-Diacylglycerol synthetase (Ecoli) | CTP + H+ + 0.02 Phosphatidate (E.coli) ⇌ Diphosphate + 0.02 CDPdiacylglycerol (E coli) | cytosol | - | SEED_fig_6666666_304704_peg_3134 | -
Phosphatidylserine syntase (Ecoli) | L-Serine + 0.02 CDPdiacylglycerol (E coli) ⇌ CMP + H+ + 0.02 Phosphatidylserine (Ecoli) | cytosol | - | SEED_fig_6666666_304704_peg_1982 | -
Phosphatidylserine decarboxylase (Ecoli) | H+ + 0.02 Phosphatidylserine (Ecoli) → CO2 + 0.02 Phosphatidylethanolamine (ecoli) | cytosol | 4.1.1.65 | SEED_fig_6666666_304704_peg_4099 | -
Fatty acid biosynthesis (n-C14:1) | Acetoacetyl-ACP + 16 H+ + 5 Malonyl-[acyl-carrier protein] + 11 NADPH → 5 Acyl carrier protein + 5 CO2 + 6 H2O + 11 NADP+ + Cis-tetradec-7-enoyl-[acyl-carrier protein] (n-C14:1) | cytosol | - | SEED_fig_6666666_304704_peg_1671 and SEED_fig_6666666_304704_peg_2757 and SEED_fig_6666666_304704_peg_3140 and SEED_fig_6666666_304704_peg_822 | -
Fatty acid biosynthesis (n-C16:0) | Acetoacetyl-ACP + 20 H+ + 6 Malonyl-[acyl-carrier protein] + 14 NADPH → 6 Acyl carrier protein + 6 CO2 + 7 H2O + 14 NADP+ + Palmitoyl-ACP (n-C16:0ACP) | cytosol | - | SEED_fig_6666666_304704_peg_858 or (SEED_fig_6666666_304704_peg_1671 and SEED_fig_6666666_304704_peg_2757 and SEED_fig_6666666_304704_peg_2759) or (SEED_fig_6666666_304704_peg_1671 and SEED_fig_6666666_304704_peg_2757 and SEED_fig_6666666_304704_peg_822) or (SEED_fig_6666666_304704_peg_2757 and SEED_fig_6666666_304704_peg_2759 and SEED_fig_6666666_304704_peg_3140) or (SEED_fig_6666666_304704_peg_2757 and SEED_fig_6666666_304704_peg_3140 and SEED_fig_6666666_304704_peg_822) | -
Fatty acid biosynthesis (n-C16:1) | Acetoacetyl-ACP + 19 H+ + 6 Malonyl-[acyl-carrier protein] + 13 NADPH → 6 Acyl carrier protein + 6 CO2 + 7 H2O + Cis-hexadec-9-enoyl-[acyl-carrier protein] (n-C16:1) + 13 NADP+ | cytosol | - | SEED_fig_6666666_304704_peg_1671 and SEED_fig_6666666_304704_peg_2757 and SEED_fig_6666666_304704_peg_3140 and SEED_fig_6666666_304704_peg_822 | -
Fatty acid biosynthesis (n-C18:1) | Acetoacetyl-ACP + 22 H+ + 7 Malonyl-[acyl-carrier protein] + 15 NADPH → 7 Acyl carrier protein + 7 CO2 + 8 H2O + 15 NADP+ + Cis-octadec-11-enoyl-[acyl-carrier protein] (n-C18:1) | cytosol | - | SEED_fig_6666666_304704_peg_858 or (SEED_fig_6666666_304704_peg_1671 and SEED_fig_6666666_304704_peg_2757 and SEED_fig_6666666_304704_peg_2759 and SEED_fig_6666666_304704_peg_3140 and SEED_fig_6666666_304704_peg_822) | -
3-hydroxy-myristoyl-ACP synthesis | Dodecanoyl-ACP (n-C12:0ACP) + 2 H+ + Malonyl-[acyl-carrier protein] + NADPH → (R)-3-Hydroxytetradecanoyl-[acyl-carrier protein] + Acyl carrier protein + CO2 + NADP+ | cytosol | - | SEED_fig_6666666_304704_peg_2303 or (SEED_fig_6666666_304704_peg_2303 and SEED_fig_6666666_304704_peg_2426) or (SEED_fig_6666666_304704_peg_2757 and SEED_fig_6666666_304704_peg_2759) or (SEED_fig_6666666_304704_peg_2757 and SEED_fig_6666666_304704_peg_822) | -
Beta-ketoacyl-ACP synthase (2) | Acetyl-CoA + H+ + Malonyl-[acyl-carrier protein] → Acetoacetyl-ACP + CO2 + CoA | cytosol | 2.3.1.180 | SEED_fig_6666666_304704_peg_2303 or SEED_fig_6666666_304704_peg_2755 | -
Malonyl-ACP decarboxylase | H+ + Malonyl-[acyl-carrier protein] → Acetyl-ACP + CO2 | cytosol | 4.1.1.87 | SEED_fig_6666666_304704_peg_2303 or SEED_fig_6666666_304704_peg_822 | -
Acetyl-CoA C-acyltransferase (decanoyl-CoA) (r) | 3-Oxododecanoyl-CoA + CoA → Acetyl-CoA + Decanoyl-CoA (n-C10:0CoA) | cytosol | 2.3.1.9 | SEED_fig_6666666_304704_peg_1128 or SEED_fig_6666666_304704_peg_2425 or SEED_fig_6666666_304704_peg_2677 | -
3-hydroxyacyl-CoA dehydrogenase (3-oxododecanoyl-CoA) | 3-Oxododecanoyl-CoA + H+ + NADH ⇌ (S)-3-Hydroxydodecanoyl-CoA + NAD+ | cytosol | 1.1.1.35 | SEED_fig_6666666_304704_peg_1129 or SEED_fig_6666666_304704_peg_2678 | -
3-hydroxyacyl-CoA dehydrogenase (3-oxododecanoyl-CoA) | (S)-3-Hydroxydodecanoyl-CoA + NAD+ → 3-Oxododecanoyl-CoA + H+ + NADH | cytosol | 1.1.1.35 | SEED_fig_6666666_304704_peg_1129 or SEED_fig_6666666_304704_peg_2678 or SEED_fig_6666666_304704_peg_536 | -
3-hydroxyacyl-CoA dehydrogenase (3-oxooctadecanoyl-CoA), peroxisomal | 3-Oxooctadecanoyl-CoA + H+ + NADH ⇌ (S)-3-Hydroxyoctadecanoyl-CoA + NAD+ | cytosol | 1.1.1.35 | SEED_fig_6666666_304704_peg_1129 or SEED_fig_6666666_304704_peg_2678 | -
3-hydroxyacyl-CoA dehydrogenase (3-oxooctadecanoyl-CoA) | (S)-3-Hydroxyoctadecanoyl-CoA + NAD+ → 3-Oxooctadecanoyl-CoA + H+ + NADH | cytosol | 1.1.1.35 | SEED_fig_6666666_304704_peg_1129 or SEED_fig_6666666_304704_peg_2678 or SEED_fig_6666666_304704_peg_536 | -